Path2Models BMID000000140902: Phenylalanine metabolism
Organism: Halorhabdus utahensis (strain DSM 12940 / JCM 11049 / AX-2)
7 reactions and 7 genes.
The model assigns no subsystems; reactions are grouped by the KEGG pathway of their KEGG reaction, so a group may be only a fragment of its pathway. Arrows are two-way because the pipeline did not curate directions.

1. L-Phenylalanine:2-oxoglutarate aminotransferase, EC 2.6.1.1, 2.6.1.24, 2.6.1.42, 2.6.1.5, 2.6.1.57, 2.6.1.58, 2.6.1.60, 2.6.1.7, 2.6.1.9
   2-oxoglutarate + L-phenylalanine <-> keto-phenylpyruvate + L-glutamate  (intracellular)
   Genes: hisC [Huta_0367] or HUTA_RS03475 [Huta_0710] or HUTA_RS12465 [Huta_2538] or MetaCyc_GH3V_719_MONOMER

2. L-phenylalanine:NAD+ oxidoreductase (deaminating), EC 1.4.1.20, 1.4.1.9
   H2O + NAD(+) + L-phenylalanine <-> H(+) + NADH(2-) + NH4(+) + keto-phenylpyruvate  (intracellular)
   Genes: hisC [Huta_0367] or HUTA_RS03475 [Huta_0710] or HUTA_RS12465 [Huta_2538]

3. (S)-3-hydroxyacyl-CoA:NAD+ oxidoreductase, EC 1.1.1.157, 1.1.1.35
   H(+) + NADH(2-) + 3-oxoadipyl-CoA(5-) <-> 3-hydroxyadipyl-CoA + NAD(+)  (intracellular)
   Genes: HUTA_RS02215 [Huta_0449]

4. L-Phenylalanine:oxygen oxidoreductase (deaminating), EC 1.4.3.2
   H2O + dioxygen + L-phenylalanine <-> NH4(+) + keto-phenylpyruvate + hydrogen peroxide  (intracellular)
   Genes: hisC [Huta_0367] or HUTA_RS03475 [Huta_0710] or HUTA_RS12465 [Huta_2538]

5. L-phenylalanine:pyruvate aminotransferase, EC 2.6.1.58
   pyruvate + L-phenylalanine <-> keto-phenylpyruvate + L-alanine zwitterion  (intracellular)
   Genes: hisC [Huta_0367] or HUTA_RS03475 [Huta_0710] or HUTA_RS12465 [Huta_2538]

6. phenylacetyl-CoA:oxygen oxidoreductase (1,2-epoxidizing), EC 1.14.13.149
   H2O + 2-(1,2-epoxy-1,2-dihydrophenyl)acetyl-CoA + NADP(+) <-> H(+) + dioxygen + phenylacetyl-CoA(4-) + NADPH  (intracellular)
   Genes: HUTA_RS03600 [Huta_0735]

7. L-Phenylalanine:oxygen 2-oxidoreductase (decarboxylating), EC 1.11.1.21, 1.11.1.7
   dioxygen + L-phenylalanine <-> CO(2) + 2-phenylacetamide  (intracellular)
   Genes: katG [Huta_2757]